Pathway: Sulfur relay system - Cupriavidus necator H16
KEGG pathway reh04122
Organism: Cupriavidus necator H16 (Prokaryotes > Bacteria > Betaproteobacteria > Cupriavidus)
Projected from a reference pathway through KEGG orthologs, so not all of it need apply to this organism.
Class: Genetic Information Processing > Folding, sorting and degradation

[Interactions and regulation (reference wiring, genes placed by orthology)]
  iscS/h16_B0494 activates sseA.
  iscS/h16_B0494 activates h16_A2760.
  moaD/h16_B2249 binds thiF/h16_A1870.
  moaD/h16_B2249 activates moaE.
  iscS/h16_B0494 activates thiF/h16_A1870.

[Genes]
  trmU (H16_A3126): tRNA (5-methylaminomethyl-2-thiouridylate)-methyltransferase [K00566; EC 2.8.1.13]
  sseA (H16_A2737): Rhodanese-related sulfurtransferase [K01011; EC 2.8.1.1, 2.8.1.2]
  thiS (H16_A0237): sulfur carrier protein [K03154]
  moaE (H16_A2262): molybdopterin biosynthesis protein E [K03635; EC 2.8.1.12]
  moaD (H16_A2263): sulfur-carrier protein [K03636]
  h16_B2249 (H16_B2249): sulfur-carrier protein [K03636]
  moaC (H16_A0554): molybdenum cofactor biosynthesis protein C [K03637; EC 4.6.1.17]
  moaA1 (H16_A2581): molybdopterin biosynthesis protein [K03639; EC 4.1.99.22]
  moaA2 (H16_B1466): molybdopterin biosynthesis protein [K03639; EC 4.1.99.22]
  mog (H16_A2707): molybdopterin biosynthesis protein [K03831; EC 2.7.7.75]
  h16_A2760 (H16_A2760): tRNA 2-thiouridine synthesizing protein A [K04085; EC 2.8.1.-]
  iscS (H16_A1158): cysteine desulfurase (IscS) [K04487; EC 2.8.1.7]
  h16_B0494 (H16_B0494): cysteine desulfurase [K04487; EC 2.8.1.7]
  thiF (H16_A0330): Dinucleotide-utilizing enzyme involved in molybdopterin thiamine biosynthesis family 2 [K21029; EC 2.7.7.80]
  h16_A1870 (H16_A1870): ThiF/MoeB/HesA family protein [K21029; EC 2.7.7.80]
